One subsystem of blankName (QuantitativeBiology/ai-hackathon-humangem), a genome-scale metabolic model of Homo sapiens: 6 reactions and 3 genes.

1. Phenylalanine Transaminase, Mitochondrial, EC 2.6.1.58
   AKG + phenylalanine <-> glutamate + phenylpyruvate  (mitochondria)
   Genes: GOT2 or TAT

2. Formation of Phenyl-Lactate, EC 1.1.1.28
   NAD+ + Phenyllactate <-> H+ + NADH + phenylpyruvate  (cytosol)

3. Hydroxylation of 3- (3-Hydroxyphenyl)Propionate, EC 3.1.1.4
   H+ + NADPH + O2 + 3-(3-Hydroxy-Phenyl)Propionate -> H2O + NADP+ + 3-(3-Hydroxy-Phenyl)Propionate Hydroxy Derivative  (cytosol)
   Evidence: PMID 11375750

4. Glucuronidation of 3- (3-Hydroxyphenyl)Propionate Hydroxy Derivative
   UDP-glucuronate + 3-(3-Hydroxy-Phenyl)Propionate Hydroxy Derivative -> H+ + UDP + 3-(3-Hydroxy-Phenyl)Propionate Hydroxy Derivative Glucuronide  (cytosol)
   Evidence: PMID 11375750

5. Phenylacetate Coenzyme A Ligase, Mitochondrial
   ATP + CoA + phenylacetate -> AMP + PPi + phenylacetyl-CoA  (mitochondria)

6. Glycine-N-Acetyltransferase
   glycine + phenylacetyl-CoA <-> CoA + H+ + phenylacetylglycine  (mitochondria)
   Genes: GLYAT
   Evidence: PMID 18854818, 21591676

Genes: GOT2, TAT, GLYAT

Subsystem: Phenylalanine metabolism